AGORA2 Parabacteroides nov ERR1203954: NAD metabolism
Organism: Parabacteroides nov ERR1203954
15 reactions and 11 genes.
Reactions are grouped by the subsystem they have in other AGORA2 strains.

reaction | equation | compartment | EC | gene rule | PMID
ASPO1: L-aspartate oxidase | L-aspartate + H2O + O2 → Hydrogen peroxide + Ammonium + Oxaloacetate | cytoplasm | 1.4.3.16 | ERR1203954.contigs.RAST.CDS.2386 | -
ASPO5: L-aspartate oxidase | L-aspartate + Fumarate → H+ + Iminoaspartate + Succinate | cytoplasm | 1.4.3.16 | - | -
QULNS: quinolinate synthase | Dihydroxyacetone phosphate + Iminoaspartate → 2 H2O + phosphate + quinolinate(2-) | cytoplasm | 4.1.99.- | ERR1203954.contigs.RAST.CDS.2284 | -
NNDPR: Nicotinate-Nucleotide Diphosphorylase (Carboxylating) | 2 H+ + 5-Phospho-alpha-D-ribose 1-diphosphate + quinolinate(2-) → CO2 + Nicotinate D-ribonucleotide + Diphosphate | cytoplasm | 2.4.2.19 | ERR1203954.contigs.RAST.CDS.178 | -
NNATr: Nicotinate-Nucleotide Adenylyltransferase | ATP + H+ + Nicotinate D-ribonucleotide → Deamino-NAD+ + Diphosphate | cytoplasm | 2.7.7.1, 2.7.7.18 | ERR1203954.contigs.RAST.CDS.2010 | -
NADS1: NAD synthase (nh3) | ATP + Deamino-NAD+ + Ammonium → AMP + H+ + NAD+ + Diphosphate | cytoplasm | 6.3.1.5, 6.3.5.1 | ERR1203954.contigs.RAST.CDS.909 | -
NADS2: NAD Synthase (Glutamine-Hydrolysing) | ATP + Deamino-NAD+ + L-glutamine + H2O → AMP + L-glutamate + H+ + NAD+ + Diphosphate | cytoplasm | 6.3.5.1 | ERR1203954.contigs.RAST.CDS.909 | -
NNDMBRT: Nicotinate-nucleotide dimethylbenzimidazole phosphoribosyltransferase | 5,6-Dimethylbenzimidazole + Nicotinate D-ribonucleotide → N1-(5-Phospho-alpha-D-ribosyl)-5,6-dimethylbenzimidazole + H+ + Nicotinate | cytoplasm | 2.4.2.21 | ERR1203954.contigs.RAST.CDS.1271 | -
NAPRT: NAPRTase | H+ + Nicotinate + 5-Phospho-alpha-D-ribose 1-diphosphate → Nicotinate D-ribonucleotide + Diphosphate | cytoplasm | 2.4.2.11 | - | -
NT5C: Nicotinate D-Ribonucleotide Phosphohydrolase | H2O + Nicotinate D-ribonucleotide → Nicotinate D-ribonucleoside + phosphate | cytoplasm | 3.1.3.-, 3.1.3.5 | ERR1203954.contigs.RAST.CDS.288 or ERR1203954.contigs.RAST.CDS.2653 | -
NP1_r: nucleotide phosphatase | H+ + Nicotinate + alpha-D-Ribose 1-phosphate ⇌ Nicotinate D-ribonucleoside + phosphate | cytoplasm | 2.4.2.1 | ERR1203954.contigs.RAST.CDS.4427 or ERR1203954.contigs.RAST.CDS.149 | -
ASPO6: L-aspartate oxidase | L-aspartate + O2 → Hydrogen peroxide + H+ + Iminoaspartate | cytoplasm | 1.4.3.16 | ERR1203954.contigs.RAST.CDS.2386 | -
NADK: NAD Kinase | ATP + NAD+ → ADP + H+ + NADP+ | cytoplasm | 2.7.1.23 | ERR1203954.contigs.RAST.CDS.2788 | -
NADK2: NAD kinase (dTTP) | dTTP + NAD+ → dTDP + H+ + NADP+ | cytoplasm | 2.7.1.23 | ERR1203954.contigs.RAST.CDS.2788 | -
PNP: Purine-Nucleoside Phosphorylase | phosphate + N-Ribosylnicotinamide ⇌ H+ + Nicotinamide + alpha-D-Ribose 1-phosphate | cytoplasm | 2.4.2.-, 2.4.2.1 | ERR1203954.contigs.RAST.CDS.149 or ERR1203954.contigs.RAST.CDS.4427 | -